Lactobacillus plantarum strain CLP0611 (Tjmoutinho/Lactobacillus): Glycolysis / Gluconeogenesis
Organism: Lactiplantibacillus plantarum
23 reactions and 43 genes.
The model file names no subsystems; reactions are grouped by the subsystem or pathway that their identifiers have in BiGG, VMH, KEGG or MetaCyc, so a group may be only a fragment of its pathway.

- ATP + Oxaloacetate -> ADP + CO2 + Phosphoenolpyruvate in the cytosol. ATP:oxaloacetate carboxy-lyase (transphosphorylating;phosphoenolpyruvate-forming) (EC 4.1.1.49), encoded by 1590_._386_._peg_._2984.
- Oxaloacetate + ITP <-> CO2 + Phosphoenolpyruvate + IDP in the cytosol. ITP:oxaloacetate carboxy-lyase (adding ITP; phosphoenolpyruvate-forming) (EC 4.1.1.32), encoded by 1590_._386_._peg_._1301.
- ATP + Pyruvate <-> ADP + Phosphoenolpyruvate + H+ in the cytosol. ATP:pyruvate 2-O-phosphotransferase (EC 2.7.1.40), encoded by 1590_._386_._peg_._1555.
- 2-Phospho-D-glycerate <-> H2O + Phosphoenolpyruvate in the cytosol. 2-phospho-D-glycerate hydro-lyase (phosphoenolpyruvate-forming) (EC 4.2.1.11), encoded by 1590_._386_._peg_._1577 or 1590_._386_._peg_._627.
- H2O + Salicin-6P -> beta-D-Glucose 6-phosphate + Saligenin in the cytosol. Salicin 6-phosphate glucohydrolase (EC 3.2.1.86), encoded by (1590_._386_._peg_._1137 or 1590_._386_._peg_._2385 or 1590_._386_._peg_._2386 or 1590_._386_._peg_._2607 or 1590_._386_._peg_._2717 or 1590_._386_._peg_._3070 or 1590_._386_._peg_._3073 or 1590_._386_._peg_._3074 or 1590_._386_._peg_._384) or (1590_._386_._peg_._1137 or 1590_._386_._peg_._2385 or 1590_._386_._peg_._2386 or 1590_._386_._peg_._2607 or 1590_._386_._peg_._2717 or 1590_._386_._peg_._3070 or 1590_._386_._peg_._3073 or 1590_._386_._peg_._3074 or 1590_._386_._peg_._384).
- beta-D-Glucose 6-phosphate <-> D-fructose-6-phosphate in the cytosol. beta-D-Glucose 6-phosphate ketol-isomerase (EC 5.3.1.9), encoded by 1590_._386_._peg_._2158.
- ATP + beta-D-Glucose <-> ADP + H+ + beta-D-Glucose 6-phosphate in the cytosol. ATP:beta-D-glucose 6-phosphotransferase (EC 2.7.1.1, 2.7.1.2), encoded by 1590_._386_._peg_._1262.
- D-glucose-6-phosphate <-> beta-D-Glucose 6-phosphate in the cytosol. alpha-D-Glucose 6-phosphate ketol-isomerase (EC 5.1.3.15, 5.3.1.9), encoded by 1590_._386_._peg_._2158.
- NAD + Phosphate + Glyceraldehyde3-phosphate <-> NADH + H+ + 1,3-Bisphospho-D-glycerate in the cytosol. D-Glyceraldehyde-3-phosphate:NAD+ oxidoreductase(phosphorylating) (EC 1.2.1.12, 1.2.1.59), encoded by 1590_._386_._peg_._624.
- ATP + 3-Phosphoglycerate <-> ADP + 1,3-Bisphospho-D-glycerate in the cytosol. ATP:3-phospho-D-glycerate 1-phosphotransferase (EC 2.7.2.3), encoded by 1590_._386_._peg_._625.
- Oxaloacetate + GTP -> CO2 + GDP + Phosphoenolpyruvate in the cytosol. GTP:oxaloacetate carboxy-lyase (adding GTP;phosphoenolpyruvate-forming) (EC 4.1.1.32), encoded by 1590_._386_._peg_._1301.
- NAD + L-Lactate <-> NADH + Pyruvate + H+ in the cytosol. (S)-Lactate:NAD+ oxidoreductase (EC 1.1.1.27), encoded by (1590_._386_._peg_._1019 or 1590_._386_._peg_._2012 or 1590_._386_._peg_._319 or 1590_._386_._peg_._454 or 1590_._386_._peg_._897) or (1590_._386_._peg_._1019 or 1590_._386_._peg_._2012 or 1590_._386_._peg_._319 or 1590_._386_._peg_._454 or 1590_._386_._peg_._897).
- Pyruvate + TPP + H+ -> CO2 + 2-Hydroxyethyl-ThPP in the cytosol. pyruvate:thiamin diphosphate acetaldehydetransferase (decarboxylating) (EC 1.2.4.1, 2.2.1.6, 4.1.1.1), encoded by 1590_._386_._peg_._821 or (1590_._386_._peg_._1832 and 1590_._386_._peg_._1833).
- Lipoamide + 2-Hydroxyethyl-ThPP <-> TPP + S-Acetyldihydrolipoamide in the cytosol. 2-(alpha-Hydroxyethyl)thiamine diphosphate:lipoamide (EC 1.2.4.1), encoded by 1590_._386_._peg_._1832 and 1590_._386_._peg_._1833.
- Acetyl-CoA + Dihydrolipoamide <-> CoA + S-Acetyldihydrolipoamide in the cytosol. acetyl-CoA:enzyme N6-(dihydrolipoyl)lysine S-acetyltransferase (EC 2.3.1.12), encoded by 1590_._386_._peg_._1831.
- Glyceraldehyde3-phosphate <-> Glycerone-phosphate in the cytosol. D-glyceraldehyde-3-phosphate aldose-ketose-isomerase (EC 5.3.1.1), encoded by 1590_._386_._peg_._626.
- 2 H+ + 2 Glucose-1-phosphate <-> D-Glucose + alpha-D-glucose-1,6-biphosphate in the cytosol. D-Glucose-1-phosphate:D-glucose-1-phosphate 6-phosphotransferase (EC 2.7.1.41), encoded by 1590_._386_._peg_._228.
- D-Glucose <-> beta-D-Glucose in the cytosol. D-glucose 1-epimerase (EC 5.1.3.3), encoded by 1590_._386_._peg_._3047 or 1590_._386_._peg_._659.
- H2O + Arbutin-6P -> Quinol + beta-D-Glucose 6-phosphate in the cytosol. Arbutin 6-phosphate glucohydrolase (EC 3.2.1.86), encoded by (1590_._386_._peg_._1137 or 1590_._386_._peg_._2385 or 1590_._386_._peg_._2386 or 1590_._386_._peg_._2607 or 1590_._386_._peg_._2717 or 1590_._386_._peg_._3070 or 1590_._386_._peg_._3073 or 1590_._386_._peg_._3074 or 1590_._386_._peg_._384) or (1590_._386_._peg_._1137 or 1590_._386_._peg_._2385 or 1590_._386_._peg_._2386 or 1590_._386_._peg_._2607 or 1590_._386_._peg_._2717 or 1590_._386_._peg_._3070 or 1590_._386_._peg_._3073 or 1590_._386_._peg_._3074 or 1590_._386_._peg_._384).
- 2-Phospho-D-glycerate <-> 3-Phosphoglycerate in the cytosol. 2-Phospho-D-glycerate 2,3-phosphomutase (EC 5.4.2.1, 5.4.2.11, 5.4.2.12), encoded by 1590_._386_._peg_._2749 or 1590_._386_._peg_._2782 or 1590_._386_._peg_._504.
- NAD + Ethanol <-> NADH + H+ + Acetaldehyde in the cytosol. Ethanol:NAD+ oxidoreductase (EC 1.1.1.1, 1.1.1.71), encoded by (1590_._386_._peg_._1346 or 1590_._386_._peg_._2474 or 1590_._386_._peg_._2646 or 1590_._386_._peg_._300 or 1590_._386_._peg_._3133) or (1590_._386_._peg_._1346 or 1590_._386_._peg_._2474 or 1590_._386_._peg_._2646 or 1590_._386_._peg_._300 or 1590_._386_._peg_._3133).
- H2O + NAD + Acetaldehyde -> NADH + Acetate + 2 H+ in the cytosol. Acetaldehyde:NAD+ oxidoreductase (EC 1.2.1.3, 1.2.1.5), encoded by 1590_._386_._peg_._39.
- Glucose-1-phosphate <-> D-glucose-6-phosphate in the cytosol. alpha-D-Glucose 1-phosphate 1,6-phosphomutase (EC 5.4.2.2, 5.4.2.5), encoded by 1590_._386_._peg_._603 or (1590_._386_._peg_._26 or 1590_._386_._peg_._54).